Carotenoid biosynthesis - Leptolyngbya sp. PCC 7376
KEGG pathway lep00906
Organism: Leptolyngbya sp. PCC 7376 (Prokaryotes > Bacteria > Cyanobacteriota > Picosynechococcus)
The steps and any description are KEGG's general ones. This genome's genes are matched to them by orthology.
Class: Metabolism > Metabolism of terpenoids and polyketides

## Lycopene biosynthesis, geranylgeranyl-PP => lycopene (module M00097, complete in this genome)
1. Geranylgeranyl diphosphate => Prephytoene diphosphate. 2 Geranylgeranyl diphosphate <=> Diphosphate + Prephytoene diphosphate (R02065, EC 2.5.1.32). Catalysed by 15-cis-phytoene synthase: Lepto7376_2524.
2. Prephytoene diphosphate => 15-cis-Phytoene. Prephytoene diphosphate <=> Diphosphate + 15-cis-Phytoene (R04218, EC 2.5.1.32). Catalysed by 15-cis-phytoene synthase: Lepto7376_2524.
3. 15-cis-Phytoene => 15,9'-dicis-Phytofluene. 15-cis-Phytoene + Plastoquinone <=> 15,9'-dicis-Phytofluene + Plastoquinol (R09653, EC 1.3.5.5). Catalysed by 15-cis-phytoene desaturase: Lepto7376_2525.
4. 15,9'-dicis-Phytofluene => 9,15,9'-tricis-zeta-Carotene. 15,9'-dicis-Phytofluene + Plastoquinone <=> 9,15,9'-tricis-zeta-Carotene + Plastoquinol (R09654, EC 1.3.5.5). Catalysed by 15-cis-phytoene desaturase: Lepto7376_2525.
5. 9,15,9'-tricis-zeta-Carotene <=> 9,9'-dicis-zeta-Carotene (R09655, EC 5.2.1.12). Catalysed by zeta-carotene isomerase: Lepto7376_2047.
6. 9,9'-dicis-zeta-Carotene => 7,9,9'-tricis-Neurosporene. 9,9'-dicis-zeta-Carotene + Quinone <=> 7,9,9'-tricis-Neurosporene + Hydroquinone (R09656, EC 1.3.5.6). Catalysed by zeta-carotene desaturase: Lepto7376_0182.
7. 7,9,9'-tricis-Neurosporene => 7,9,7',9'-tetracis-Lycopene. 7,9,9'-tricis-Neurosporene + Quinone <=> 7,9,7',9'-tetracis-Lycopene + Hydroquinone (R09658, EC 1.3.5.6). Catalysed by zeta-carotene desaturase: Lepto7376_0182.
8. 7,9,7',9'-tetracis-Lycopene <=> Lycopene (R07512, EC 5.2.1.13). Catalysed by prolycopene isomerase: Lepto7376_0524.
9. From the product of step 2: 15-cis-Phytoene => all-trans-Phytofluene. Reaction R09692. No gene is listed for this step.
10. all-trans-Phytofluene => all-trans-zeta-Carotene. all-trans-Phytofluene + Acceptor <=> all-trans-zeta-Carotene + Reduced acceptor (R04787, EC 1.3.5.5). Catalysed by 15-cis-phytoene desaturase: Lepto7376_2525.
11. all-trans-zeta-Carotene => all-trans-Neurosporene. all-trans-zeta-Carotene + Reduced acceptor + Oxygen <=> all-trans-Neurosporene + 2 H2O + Acceptor (R04798, EC 1.3.5.6). Catalysed by zeta-carotene desaturase: Lepto7376_0182.
12. all-trans-Neurosporene => Lycopene. all-trans-Neurosporene + Reduced acceptor + Oxygen <=> Lycopene + Acceptor + 2 H2O (R04800, EC 1.3.5.6). Catalysed by zeta-carotene desaturase: Lepto7376_0182.

## Zeaxanthin biosynthesis, lycopene => beta-carotene => zeaxanthin (module M01045, complete in this genome)
1. Lycopene <=> gamma-Carotene (R05341, EC 5.5.1.19). Catalysed by lycopene cyclase CruA: Lepto7376_0727; lycopene cyclase CruP: Lepto7376_1690.
2. gamma-Carotene <=> beta-Carotene (R03824, EC 5.5.1.19). Catalysed by lycopene cyclase CruA: Lepto7376_0727; lycopene cyclase CruP: Lepto7376_1690.
3. beta-Carotene => beta-Cryptoxanthin. beta-Carotene + 2 Reduced ferredoxin + H+ + Oxygen <=> beta-Cryptoxanthin + 2 Oxidized ferredoxin + H2O (R07558, EC 1.14.13.-). Catalysed by beta-carotene hydroxylase: Lepto7376_1862.
4. beta-Cryptoxanthin => Zeaxanthin. beta-Cryptoxanthin + 2 Reduced ferredoxin + H+ + Oxygen <=> Zeaxanthin + 2 Oxidized ferredoxin + H2O (R07559, EC 1.14.13.-). Catalysed by beta-carotene hydroxylase: Lepto7376_1862.

## Further reactions
  beta-Carotene => Echinenone. beta-Carotene + 2 Reduced acceptor + 2 Oxygen <=> Echinenone + 2 Acceptor + 3 H2O (R05345, EC 1.14.99.63). Catalysed by beta-carotene/zeaxanthin 4-ketolase: Lepto7376_2015.
  Echinenone => Canthaxanthin. Echinenone + 2 Reduced acceptor + 2 Oxygen <=> Canthaxanthin + 2 Acceptor + 3 H2O (R07563, EC 1.14.99.63). Catalysed by beta-carotene/zeaxanthin 4-ketolase: Lepto7376_2015.
  Prephytoene diphosphate => 15-cis-Phytoene. Prephytoene diphosphate <=> all-trans-Phytoene + Diphosphate (R07270, EC 2.5.1.32). Catalysed by 15-cis-phytoene synthase: Lepto7376_2524.
  15-cis-Phytoene => all-trans-Phytofluene. all-trans-Phytoene + Acceptor <=> all-trans-Phytofluene + Reduced acceptor (R04786, EC 1.3.5.5). Catalysed by 15-cis-phytoene desaturase: Lepto7376_2525.
  gamma-Carotene => Chlorobactene. gamma-Carotene + 2 Acceptor <=> Chlorobactene + 2 Reduced acceptor (R07541, EC 1.3.99.39). Catalysed by carotenoid phi-ring synthase / carotenoid chi-ring synthase: Lepto7376_3648.
  (2'S)-Deoxymyxol 2'-alpha-L-fucoside <=> (3R,2'S)-Myxol 2'-alpha-L-fucoside (R07556, EC 1.14.13.-). Catalysed by beta-carotene hydroxylase: Lepto7376_1862.
  (3R,2'S)-Myxol 2'-alpha-L-fucoside => (3S,2'S)-4-Ketomyxol 2'-alpha-L-fucoside. (3R,2'S)-Myxol 2'-alpha-L-fucoside + 2 Reduced acceptor + 2 Oxygen <=> (3S,2'S)-4-Ketomyxol 2'-alpha-L-fucoside + 2 Acceptor + 3 H2O (R07557, EC 1.14.99.64). Catalysed by beta-carotene/zeaxanthin 4-ketolase: Lepto7376_2015.
  (2'S)-Deoxymyxol 2'-(2,4-di-O-methyl-alpha-L-fucoside) <=> (3R,2'S)-Myxol 2'-(2,4-di-O-methyl-alpha-L-fucoside) (R07554, EC 1.14.13.-). Catalysed by beta-carotene hydroxylase: Lepto7376_1862.
  beta-Carotene => beta-Isorenieratene. beta-Carotene + 2 Acceptor <=> beta-Isorenieratene + 2 Reduced acceptor (R07857, EC 1.3.99.39). Catalysed by carotenoid phi-ring synthase / carotenoid chi-ring synthase: Lepto7376_3648.
  beta-Isorenieratene => Isorenieratene. beta-Isorenieratene + 2 Acceptor <=> Isorenieratene + 2 Reduced acceptor (R07858, EC 1.3.99.39). Catalysed by carotenoid phi-ring synthase / carotenoid chi-ring synthase: Lepto7376_3648.
  Echinenone => 3'-Hydroxyechinenone. Echinenone + 2 Reduced ferredoxin + H+ + Oxygen <=> 3'-Hydroxyechinenone + 2 Oxidized ferredoxin + H2O (R07561, EC 1.14.13.-). Catalysed by beta-carotene hydroxylase: Lepto7376_1862.
  3'-Hydroxyechinenone => Phoenicoxanthin. 3'-Hydroxyechinenone + 2 Reduced acceptor + 2 Oxygen <=> Phoenicoxanthin + 2 Acceptor + 3 H2O (R07566, EC 1.14.99.64). Catalysed by beta-carotene/zeaxanthin 4-ketolase: Lepto7376_2015.
  Adonixanthin => Astaxanthin. Adonixanthin + 2 Reduced acceptor + 2 Oxygen <=> Astaxanthin + 2 Acceptor + 3 H2O (R07573, EC 1.14.99.64). Catalysed by beta-carotene/zeaxanthin 4-ketolase: Lepto7376_2015.
  3-Hydroxyechinenone => Phoenicoxanthin. 3-Hydroxyechinenone + 2 Reduced acceptor + 2 Oxygen <=> Phoenicoxanthin + 2 Acceptor + 3 H2O (R07567, EC 1.14.99.63). Catalysed by beta-carotene/zeaxanthin 4-ketolase: Lepto7376_2015.
  Zeaxanthin => Adonixanthin. Zeaxanthin + 2 Reduced acceptor + 2 Oxygen <=> Adonixanthin + 2 Acceptor + 3 H2O (R07571, EC 1.14.99.64). Catalysed by beta-carotene/zeaxanthin 4-ketolase: Lepto7376_2015.
  Zeaxanthin => Zeaxanthin diglucoside. Zeaxanthin + 2 UDP-glucose <=> Zeaxanthin diglucoside + 2 UDP (R07574, EC 2.4.1.276). Catalysed by zeaxanthin glucosyltransferase: Lepto7376_4155, Lepto7376_3637.
  beta-Cryptoxanthin => 3'-Hydroxyechinenone. beta-Cryptoxanthin + 2 Reduced acceptor + 2 Oxygen <=> 3'-Hydroxyechinenone + 2 Acceptor + 3 H2O (R07564, EC 1.14.99.63). Catalysed by beta-carotene/zeaxanthin 4-ketolase: Lepto7376_2015.
  beta-Cryptoxanthin => 3-Hydroxyechinenone. beta-Cryptoxanthin + 2 Reduced acceptor + 2 Oxygen <=> 3-Hydroxyechinenone + 2 Acceptor + 3 H2O (R07565, EC 1.14.99.64). Catalysed by beta-carotene/zeaxanthin 4-ketolase: Lepto7376_2015.

## Modules complete in this genome
  Lycopene biosynthesis, geranylgeranyl-PP => lycopene (M00097)
  Zeaxanthin biosynthesis, lycopene => beta-carotene => zeaxanthin (M01045)
